One subsystem of Andres (Talon-Jost/SynCom), a genome-scale metabolic model of an organism or community that the file does not name: 4 reactions and 17 genes.

1. 4-Oxalocrotonate carboxy-lyase, EC 4.1.1.77
   H+ + 4-Oxalocrotonate -> CO2 + Oxopent-4-enoate  (cytosol)
   Genes: gnl_DSMZ_unitig_0_quiver_consensus_4343371_4344039

2. 2-Hydroxymuconate semialdehyde:NAD+ 6-oxidoreductase, EC 1.2.1.85
   H2O + NAD + 2-Hydroxymuconic semialdehyde <-> 2 H+ + NADH + 2-Hydroxymuconate  (cytosol)
   Genes: gnl_DSMZ_unitig_0_quiver_consensus_1271596_1270181 or gnl_DSMZ_unitig_0_quiver_consensus_2336076_2337554 or gnl_DSMZ_unitig_0_quiver_consensus_240730_242166 or gnl_DSMZ_unitig_0_quiver_consensus_2675802_2677316 or gnl_DSMZ_unitig_0_quiver_consensus_3129301_3130752 or gnl_DSMZ_unitig_0_quiver_consensus_3474543_3475964 or gnl_DSMZ_unitig_0_quiver_consensus_3929091_3930542 or gnl_DSMZ_unitig_0_quiver_consensus_398703_397282 or gnl_DSMZ_unitig_0_quiver_consensus_4098407_4096932 or gnl_DSMZ_unitig_0_quiver_consensus_4192404_4190944 or gnl_DSMZ_unitig_0_quiver_consensus_4339104_4340543 or gnl_DSMZ_unitig_0_quiver_consensus_5575875_5574460 or gnl_DSMZ_unitig_0_quiver_consensus_5932829_5931387 or gnl_DSMZ_unitig_0_quiver_consensus_6231957_6233459 or gnl_DSMZ_unitig_0_quiver_consensus_6529508_6530965 or gnl_DSMZ_unitig_0_quiver_consensus_6859512_6858040

3. 2-Oxo-5-methyl-cis-muconate carboxy-lyase, EC 4.1.1.77
   H+ + 2-Oxo-5-methyl-cis-muconate -> CO2 + 2-Hydroxy-cis-hex-2,4-dienoate  (cytosol)
   Genes: gnl_DSMZ_unitig_0_quiver_consensus_4343371_4344039

4. 4-oxalocrotonate carboxy-lyase, EC 4.1.1.77
   H+ + (2Z)-5-oxohex-2-enedioate -> CO2 + 2-keto-4-pentenoate  (cytosol)
   Genes: gnl_DSMZ_unitig_0_quiver_consensus_4343371_4344039

Subsystem: catechol degradation to 2-hydroxypentadienoate II